Folate biosynthesis in Borreliella burgdorferi
Subsystem of 139.96 (emmamglass/PATHGENN), a genome-scale metabolic model of Borreliella burgdorferi. It holds 4 reactions and 1 gene.
The model file names no subsystems; reactions are grouped by the subsystem or pathway that their identifiers have in BiGG, VMH, KEGG or MetaCyc, so a group may be only a fragment of its pathway.
The model names genes by KEGG entries, such as cmed:FE773_02750. These are probably homologs, not this organism's own genes.

reaction | equation | compartment | EC | gene rule | PMID
Gtp 8,9-Hydrolase | H2O + GTP -> Formamidopyrimidine nucleoside triphosphate + H+ | cytosol | 3.5.4.16 | cmed:FE773_02750 | -
Formamidopyrimidine Nucleoside Triphosphate Amidohydrolase | H2O + Formamidopyrimidine nucleoside triphosphate <-> Formate + 2,5-Diaminopyrimidine nucleoside triphosphate + H+ | cytosol | 3.5.4.16 | cmed:FE773_02750 | -
2,5-Diaminopyrimidine Nucleoside Triphosphate Mutase | 2,5-Diaminopyrimidine nucleoside triphosphate <-> 2,5-Diamino-6-(5'-triphosphoryl-3',4'-trihydroxy-2'-oxopentyl)- amino-4-oxopyrimidine | cytosol | 3.5.4.16 | cmed:FE773_02750 | -
2-Amino-4-Hydroxy-6-(Erythro-1,2,3-Trihydroxypropyl) Dihydropteridine Triphosphate Hydrolase | 2,5-Diamino-6-(5'-triphosphoryl-3',4'-trihydroxy-2'-oxopentyl)- amino-4-oxopyrimidine -> 7,8-Dihydroneopterin 3'-triphosphate + H2O | cytosol | 3.5.4.16 | cmed:FE773_02750 | -